One subsystem of Path2Models BMID000000140713, a genome-scale metabolic model of Desulfovibrio desulfuricans (strain ATCC 27774 / DSM 6949): 13 reactions and 9 genes.
The model assigns no subsystems; reactions are grouped by the KEGG pathway of their KEGG reaction, so a group may be only a fragment of its pathway. Arrows are two-way because the pipeline did not curate directions.

reaction | equation | compartment | EC | gene rule | PMID
Biotinyl-5'-AMP:apo-[carboxylase] ligase (AMP-forming) | H(+) + AMP + Holo-[carboxylase] <-> biotinyl-5'-AMP + Apo-[carboxylase] | intracellular | 6.3.4.10, 6.3.4.11, 6.3.4.15, 6.3.4.9 | Ddes_1554 | -
biotin:CoA ligase (AMP-forming) | H(+) + ATP + biotin <-> diphosphate(3-) + biotinyl-5'-AMP | intracellular | 6.2.1.11, 6.3.4.10, 6.3.4.11, 6.3.4.15, 6.3.4.9 | Ddes_1554 | -
6-Carboxyhyxanoate:CoA ligase (AMP-forming) | diphosphate(3-) + AMP + pimeloyl-CoA(5-) <-> CoA + pimelate(2-) + ATP | intracellular | 6.2.1.14 | Ddes_0424 | -
dethiobiotin:sulfur sulfurtransferase | 2 H(+) + dethiobiotin(1-) + 2 S-adenosyl-L-methionine + 2 e(-) + a sulfur acceptor <-> biotin + 2 5'-deoxyadenosine + 2 L-methionine zwitterion | intracellular | 2.8.1.6 | Ddes_1301 or Ddes_1504 | -
S-Adenosyl-L-methionine:8-amino-7-oxononanoate aminotransferase | 8-amino-7-oxononanoic acid zwitterion + S-adenosyl-L-methionine <-> 7,8-diaminononanoate cation + S-adenosyl-4-methylthio-2-oxobutanoate | intracellular | 2.6.1.62 | Ddes_1300 | -
3-hydroxyglutaryl-[acp]-methyl-ester:NADP+ oxidoreductase | H(+) + NADPH + 3-Ketoglutaryl-[acp] methyl ester <-> NADP(+) + 3-Hydroxyglutaryl-[acp] methyl ester | intracellular | 1.1.1.100 | Ddes_1614 | -
3-hydroxyglutaryl-[acp]-methyl-ester hydro-lyase | H2O + Enoylglutaryl-[acp] methyl ester <-> 3-Hydroxyglutaryl-[acp] methyl ester | intracellular | 4.2.1.59 | Ddes_0607 | -
glutaryl-[acp]-methyl-ester:NADP+ oxidoreductase | H(+) + NADPH + Enoylglutaryl-[acp] methyl ester <-> NADP(+) + Glutaryl-[acp] methyl ester | intracellular | 1.3.1.10 | Ddes_1048 | -
glutaryl-[acp]-methyl-ester:malonyl-[acyl-carrier protein] C-acyltransferase (decarboxylating) | CO(2) + holo-[acyl-carrier protein] + 3-Ketopimeloyl-[acp] methyl ester <-> carboxyacetyl-[acyl-carrier protein] + Glutaryl-[acp] methyl ester | intracellular | 2.3.1.179, 2.3.1.41 | Ddes_1616 | -
malonyl-[acyl-carrier protein]-methyl-ester:malonyl-[acyl-carrier protein] C-acyltransferase | CO(2) + holo-[acyl-carrier protein] + 3-Ketoglutaryl-[acp] methyl ester <-> carboxyacetyl-[acyl-carrier protein] + Malonyl-[acp] methyl ester | intracellular | 2.3.1.179, 2.3.1.41 | Ddes_1616 | -
3-hydroxypimeloyl-[acp]-methyl-ester:NADP+ oxidoreductase | H(+) + NADPH + 3-Ketopimeloyl-[acp] methyl ester <-> NADP(+) + 3-Hydroxypimeloyl-[acp] methyl ester | intracellular | 1.1.1.100 | Ddes_1614 | -
3-hydroxypimeloyl-[acp]-methyl-ester hydro-lyase | H2O + Enoylpimeloyl-[acp] methyl ester <-> 3-Hydroxypimeloyl-[acp] methyl ester | intracellular | 4.2.1.59 | Ddes_0607 | -
pimelyl-[acyl-carrier protein]-methyl-ester:NADP+ oxidoreductase | H(+) + NADPH + Enoylpimeloyl-[acp] methyl ester <-> Pimelyl-[acyl-carrier protein] methyl ester + NADP(+) | intracellular | 1.3.1.10 | Ddes_1048 | -

Subsystem: Biotin metabolism